Inositol phosphate metabolism in Streptococcus pyogenes serotype M4 (strain MGAS10750)
Subsystem of Path2Models BMID000000140608, a genome-scale metabolic model of Streptococcus pyogenes serotype M4 (strain MGAS10750). It holds 5 reactions and 6 genes.
The model assigns no subsystems; reactions are grouped by the KEGG pathway of their KEGG reaction, so a group may be only a fragment of its pathway. Arrows are two-way because the pipeline did not curate directions.

- glycerone phosphate ⇌ D-glyceraldehyde 3-phosphate in the intracellular. D-glyceraldehyde-3-phosphate aldose-ketose-isomerase (EC 5.3.1.1), encoded by MGAS10750_Spy0528 or MetaCyc_GI3S_579_MONOMER.
- H2O + 1D-myo-inositol 4-phosphate(2-) ⇌ myo-inositol + phosphate in the intracellular. 1D-myo-Inositol 4-phosphate phosphohydrolase (EC 3.1.3.25), encoded by MGAS10750_Spy1107 or MGAS10750_Spy1108 or MetaCyc_GI3S_1162_MONOMER or MetaCyc_GI3S_1163_MONOMER.
- H2O + 1D-myo-inositol 3-phosphate(2-) ⇌ myo-inositol + phosphate in the intracellular. 1D-myo-Inositol 3-phosphate phosphohydrolase (EC 3.1.3.25), encoded by MGAS10750_Spy1107 or MGAS10750_Spy1108 or MetaCyc_GI3S_1162_MONOMER or MetaCyc_GI3S_1163_MONOMER.
- H2O + 1D-myo-inositol 1-phosphate(2-) ⇌ myo-inositol + phosphate in the intracellular. 1D-myo-Inositol 1-phosphate phosphohydrolase (EC 3.1.3.25), encoded by MGAS10750_Spy1107 or MGAS10750_Spy1108.
- beta-D-glucose 6-phosphate(2-) ⇌ 1D-myo-inositol 3-phosphate(2-) in the intracellular. 1D-myo-inositol-3-phosphate lyase (isomerizing) (EC 5.5.1.4), no gene assigned.